blankName (MetNetComp/sbml2escher): Transport reactions (part 2 of 19)
Organism: Homo sapiens
4157 reactions and 563 genes.

- 3 4-aminobutyrate [cytosol] + ATP [cytosol] + H2O [cytosol] → 3 4-aminobutyrate [extracellular] + ADP [cytosol] + H+ [cytosol] + Pi [cytosol]. MAR07738, encoded by SLC32A1.
- 4-aminobutyrate [extracellular] + 2 Na+ [extracellular] → 4-aminobutyrate [cytosol] + 2 Na+ [cytosol]. MAR04691, encoded by SLC6A13 or SLC6A12 or SLC6A11 or SLC6A1.
- 4-aminobutyrate [cytosol] ⇌ 4-aminobutyrate [mitochondria]. MAR04692, no gene assigned.
- 4-aminobutyrate [cytosol] + H+ [cytosol] ⇌ 4-aminobutyrate [lysosome] + H+ [lysosome]. MAR08355, encoded by SLC36A1.
- 4-aminobutyrate [cytosol] + ATP [cytosol] + H2O [cytosol] → 4-aminobutyrate [extracellular] + ADP [cytosol] + H+ [cytosol] + Pi [cytosol]. GABA Secretion via Secretory Vesicle (ATP Driven), encoded by SLC32A1. PMID 12750892, 15383652.
- 4-aminobutyrate [extracellular] + H+ [extracellular] → 4-aminobutyrate [cytosol] + H+ [cytosol]. MAR08354, encoded by SLC36A1.
- 4-aminobutyrate [cytosol] → 4-aminobutyrate [nucleus]. Transport of GABA, no gene assigned.
- 4-aminobutyrate [extracellular] + 2 chloride [extracellular] + 3 Na+ [extracellular] → 4-aminobutyrate [cytosol] + 2 chloride [cytosol] + 3 Na+ [cytosol]. MAR09604, encoded by SLC6A12.
- chloride [extracellular] + malonate [cytosol] ⇌ chloride [cytosol] + malonate [extracellular]. Malonate Transport, Antiport with Chloride, no gene assigned. PMID 3627105.
- chloride [extracellular] + 2 Na+ [extracellular] + L-cysteate [extracellular] ⇌ chloride [cytosol] + L-cysteate [cytosol] + 2 Na+ [cytosol]. Transport of L-Cysteate, Taurine Transport System, no gene assigned. PMID 4716833.
- chloride [cytosol] + 3 Na+ [cytosol] + 2-methylbutyrylglycine [cytosol] ⇌ chloride [extracellular] + 3 Na+ [extracellular] + 2-methylbutyrylglycine [extracellular]. 2-Methylbutyrylglycine Transport, Extracellular, encoded by SLC6A5. PMID 16899062, 2345678, 15817498, 12719981.
- chloride [extracellular] + glycine [extracellular] + 2 Na+ [extracellular] → chloride [cytosol] + glycine [cytosol] + 2 Na+ [cytosol]. MAR05455, encoded by SLC6A9 or SLC6A14. PMID 12719981.
- chloride [cytosol] + 3 Na+ [cytosol] + 3-methylcrotonoylglycine [cytosol] ⇌ chloride [extracellular] + 3 Na+ [extracellular] + 3-methylcrotonoylglycine [extracellular]. 3-Methyl-Crotonyl-Glycine Transport, Extracellular, encoded by SLC6A5. PMID 20649585, 12719981.
- chloride [extracellular] + glycine [extracellular] + 3 Na+ [extracellular] → chloride [cytosol] + glycine [cytosol] + 3 Na+ [cytosol]. MAR05457, encoded by SLC6A5.
- chloride [cytosol] + 3 Na+ [cytosol] + isovalerylglycine [cytosol] ⇌ chloride [extracellular] + 3 Na+ [extracellular] + isovalerylglycine [extracellular]. Isovalerylglycine Transport, Extracellular, encoded by SLC6A5. PMID 20649585, 12719981.
- chloride [extracellular] → chloride [cytosol]. MAR06058, encoded by SLC26A7 or SLC26A9. PMID 12811560.
- hydroxide [cytosol] + chloride [mitochondria] ⇌ chloride [cytosol] + hydroxide [mitochondria]. Chloride Hydroxide Mitochondrial Transport, no gene assigned.
- chloride [cytosol] ⇌ chloride [mitochondria]. CLCFTRtm, no gene assigned.
- chloride [extracellular] + Na+ [extracellular] → chloride [cytosol] + Na+ [cytosol]. MAR06524, encoded by SLC12A3.
- chloride [extracellular] + HCO3- [cytosol] → chloride [cytosol] + HCO3- [extracellular]. MAR06525, encoded by SLC4A1 or SLC26A4 or SLC26A3 or SLC4A9 or SLC4A3 or SLC4A2.
- HCO3- [cytosol] + S-glutathionyl-2-4-dinitrobenzene [cytosol] + thyroxine [extracellular] ⇌ HCO3- [extracellular] + S-glutathionyl-2-4-dinitrobenzene [extracellular] + thyroxine [cytosol]. MAR06112, encoded by SLCO1A2 and SLCO1B3. PMID 14579113, 11076396.
- HCO3- [cytosol] + S-glutathionyl-ethacrynic acid [cytosol] + thyroxine [extracellular] ⇌ HCO3- [extracellular] + S-glutathionyl-ethacrynic acid [extracellular] + thyroxine [cytosol]. MAR06113, encoded by SLCO1A2 and SLCO1B3. PMID 14579113, 11076396.
- HCO3- [cytosol] + S-glutathionyl-2-4-dinitrobenzene [cytosol] + triiodothyronine [extracellular] ⇌ HCO3- [extracellular] + S-glutathionyl-2-4-dinitrobenzene [extracellular] + triiodothyronine [cytosol]. MAR06115, encoded by SLCO1A2 and SLCO1B3. PMID 14579113, 11076396.
- HCO3- [cytosol] + S-glutathionyl-ethacrynic acid [cytosol] + triiodothyronine [extracellular] ⇌ HCO3- [extracellular] + S-glutathionyl-ethacrynic acid [extracellular] + triiodothyronine [cytosol]. MAR06116, encoded by SLCO1A2 and SLCO1B3. PMID 14579113, 11076396.
- HCO3- [cytosol] + reverse triiodthyronine [extracellular] + S-glutathionyl-2-4-dinitrobenzene [cytosol] ⇌ HCO3- [extracellular] + reverse triiodthyronine [cytosol] + S-glutathionyl-2-4-dinitrobenzene [extracellular]. MAR06118, encoded by SLCO1A2 and SLCO1B3. PMID 14579113, 11076396.
- HCO3- [cytosol] + reverse triiodthyronine [extracellular] + S-glutathionyl-ethacrynic acid [cytosol] ⇌ HCO3- [extracellular] + reverse triiodthyronine [cytosol] + S-glutathionyl-ethacrynic acid [extracellular]. MAR06119, encoded by SLCO1A2 and SLCO1B3. PMID 14579113, 11076396.
- HCO3- [cytosol] + prostaglandin E2 [extracellular] + S-glutathionyl-2-4-dinitrobenzene [cytosol] ⇌ HCO3- [extracellular] + prostaglandin E2 [cytosol] + S-glutathionyl-2-4-dinitrobenzene [extracellular]. MAR06121, encoded by SLCO1A2 and SLCO1B3. PMID 14579113, 11076396.
- HCO3- [cytosol] + prostaglandin E2 [extracellular] + S-glutathionyl-ethacrynic acid [cytosol] ⇌ HCO3- [extracellular] + prostaglandin E2 [cytosol] + S-glutathionyl-ethacrynic acid [extracellular]. MAR06122, encoded by SLCO1A2 and SLCO1B3. PMID 14579113, 11076396.
- glutathionyl-leukotriene C4 [cytosol] + HCO3- [cytosol] + leukotriene C4 [extracellular] ⇌ glutathionyl-leukotriene C4 [extracellular] + HCO3- [extracellular] + leukotriene C4 [cytosol]. MAR06126, encoded by SLCO1B1. PMID 14579113, 11076396.
- estrone 3-sulfate [extracellular] + glutathionyl-leukotriene C4 [cytosol] + HCO3- [cytosol] ⇌ estrone 3-sulfate [cytosol] + glutathionyl-leukotriene C4 [extracellular] + HCO3- [extracellular]. MAR06130, encoded by SLCO1B1. PMID 14579113, 11076396.
- estrone 3-sulfate [extracellular] + HCO3- [cytosol] + S-glutathionyl-2-4-dinitrobenzene [cytosol] ⇌ estrone 3-sulfate [cytosol] + HCO3- [extracellular] + S-glutathionyl-2-4-dinitrobenzene [extracellular]. MAR06131, encoded by SLCO1B1. PMID 14579113, 11076396.
- estrone 3-sulfate [extracellular] + HCO3- [cytosol] + S-glutathionyl-ethacrynic acid [cytosol] ⇌ estrone 3-sulfate [cytosol] + HCO3- [extracellular] + S-glutathionyl-ethacrynic acid [extracellular]. MAR06132, encoded by SLCO1B1. PMID 14579113, 11076396.
- estrone 3-sulfate [cytosol] ⇌ estrone 3-sulfate [endoplasmic reticulum]. MAR07944, no gene assigned.
- ATP [cytosol] + estrone 3-sulfate [cytosol] + H2O [cytosol] → ADP [cytosol] + estrone 3-sulfate [extracellular] + H+ [cytosol] + Pi [cytosol]. Estrone-Sulphate Transport by ABCa11, encoded by ABCC11.
- estrone 3-sulfate [extracellular] + HCO3- [cytosol] → estrone 3-sulfate [cytosol] + HCO3- [extracellular]. MAR06129, encoded by SLCO1A2 or SLCO4A1 or SLCO1B3 or SLCO1B1 or SLCO2B1 or SLCO1C1 or SLCO3A1.
- HCO3- [cytosol] + leukotriene C4 [extracellular] + S-glutathionyl-2-4-dinitrobenzene [cytosol] ⇌ HCO3- [extracellular] + leukotriene C4 [cytosol] + S-glutathionyl-2-4-dinitrobenzene [extracellular]. MAR06127, encoded by SLCO1B1. PMID 14579113, 11076396.
- HCO3- [cytosol] + leukotriene C4 [extracellular] + S-glutathionyl-ethacrynic acid [cytosol] ⇌ HCO3- [extracellular] + leukotriene C4 [cytosol] + S-glutathionyl-ethacrynic acid [extracellular]. MAR06128, encoded by SLCO1B1. PMID 14579113, 11076396.
- dehydroepiandrosterone sulfate [extracellular] + glutathionyl-leukotriene C4 [cytosol] + HCO3- [cytosol] ⇌ dehydroepiandrosterone sulfate [cytosol] + glutathionyl-leukotriene C4 [extracellular] + HCO3- [extracellular]. MAR06133, encoded by SLCO1B1. PMID 14579113, 11076396.
- dehydroepiandrosterone sulfate [extracellular] + HCO3- [cytosol] + S-glutathionyl-2-4-dinitrobenzene [cytosol] ⇌ dehydroepiandrosterone sulfate [cytosol] + HCO3- [extracellular] + S-glutathionyl-2-4-dinitrobenzene [extracellular]. MAR06134, encoded by SLCO1B1. PMID 14579113, 11076396.
- dehydroepiandrosterone sulfate [extracellular] + HCO3- [cytosol] + S-glutathionyl-ethacrynic acid [cytosol] ⇌ dehydroepiandrosterone sulfate [cytosol] + HCO3- [extracellular] + S-glutathionyl-ethacrynic acid [extracellular]. MAR06135, encoded by SLCO1B1. PMID 14579113, 11076396.
- dehydroepiandrosterone sulfate [cytosol] ⇌ dehydroepiandrosterone sulfate [endoplasmic reticulum]. MAR07951, no gene assigned.
- ATP [cytosol] + dehydroepiandrosterone sulfate [cytosol] + H2O [cytosol] → ADP [cytosol] + dehydroepiandrosterone sulfate [extracellular] + H+ [cytosol] + Pi [cytosol]. Dhea Transport by ABCa11, encoded by ABCC11.
- dehydroepiandrosterone sulfate [extracellular] → dehydroepiandrosterone sulfate [cytosol]. MAR06249, encoded by ABCC11 or SLCO2B1. PMID 12883891, 12856180, 11023036, 1554704, 18021224, 4553030, 793184, 8725559, 8781017, 12739169.
- dehydroepiandrosterone sulfate [extracellular] + HCO3- [cytosol] → dehydroepiandrosterone sulfate [cytosol] + HCO3- [extracellular]. MAR08847, encoded by SLCO1A2 or SLCO1B3 or SLCO1B1 or SLCO2B1.
- glutathionyl-leukotriene C4 [cytosol] + HCO3- [cytosol] + LTD4 [extracellular] ⇌ glutathionyl-leukotriene C4 [extracellular] + HCO3- [extracellular] + LTD4 [cytosol]. MAR06139, encoded by SLCO1B1. PMID 14579113, 11076396.
- glutathionyl-leukotriene C4 [cytosol] + HCO3- [cytosol] + thromboxane B2 [extracellular] ⇌ glutathionyl-leukotriene C4 [extracellular] + HCO3- [extracellular] + thromboxane B2 [cytosol]. MAR06145, encoded by SLCO1B1. PMID 14579113, 11076396.
- glutathionyl-leukotriene C4 [cytosol] + HCO3- [cytosol] + leukotriene A4 [extracellular] ⇌ glutathionyl-leukotriene C4 [extracellular] + HCO3- [extracellular] + leukotriene A4 [cytosol]. MAR06148, encoded by SLCO1B1. PMID 14579113, 11076396.
- glutathionyl-leukotriene C4 [cytosol] + HCO3- [cytosol] + leukotriene B4 [extracellular] ⇌ glutathionyl-leukotriene C4 [extracellular] + HCO3- [extracellular] + leukotriene B4 [cytosol]. MAR06151, encoded by SLCO1B1. PMID 14579113, 11076396.
- glutathionyl-leukotriene C4 [cytosol] + HCO3- [cytosol] + leukotriene E4 [extracellular] ⇌ glutathionyl-leukotriene C4 [extracellular] + HCO3- [extracellular] + leukotriene E4 [cytosol]. MAR06154, encoded by SLCO1B1. PMID 14579113, 11076396.
- glutathionyl-leukotriene C4 [cytosol] + HCO3- [cytosol] + leukotriene F4 [extracellular] ⇌ glutathionyl-leukotriene C4 [extracellular] + HCO3- [extracellular] + leukotriene F4 [cytosol]. MAR06157, encoded by SLCO1B1. PMID 14579113, 11076396.
- glutathionyl-leukotriene C4 [cytosol] + HCO3- [cytosol] + prostaglandin A1 [extracellular] ⇌ glutathionyl-leukotriene C4 [extracellular] + HCO3- [extracellular] + prostaglandin A1 [cytosol]. MAR06163, encoded by SLCO1B1. PMID 14579113, 11076396.
- glutathionyl-leukotriene C4 [cytosol] + HCO3- [cytosol] + prostaglandin A2 [extracellular] ⇌ glutathionyl-leukotriene C4 [extracellular] + HCO3- [extracellular] + prostaglandin A2 [cytosol]. MAR06166, encoded by SLCO1B1. PMID 14579113, 11076396.
- glutathionyl-leukotriene C4 [cytosol] + HCO3- [cytosol] + prostaglandin B1 [extracellular] ⇌ glutathionyl-leukotriene C4 [extracellular] + HCO3- [extracellular] + prostaglandin B1 [cytosol]. MAR06169, encoded by SLCO1B1. PMID 14579113, 11076396.
- glutathionyl-leukotriene C4 [cytosol] + HCO3- [cytosol] + prostaglandin B2 [extracellular] ⇌ glutathionyl-leukotriene C4 [extracellular] + HCO3- [extracellular] + prostaglandin B2 [cytosol]. MAR06172, encoded by SLCO1B1. PMID 14579113, 11076396.
- glutathionyl-leukotriene C4 [cytosol] + HCO3- [cytosol] + prostaglandin C1 [extracellular] ⇌ glutathionyl-leukotriene C4 [extracellular] + HCO3- [extracellular] + prostaglandin C1 [cytosol]. MAR06175, encoded by SLCO1B1. PMID 14579113, 11076396.
- glutathionyl-leukotriene C4 [cytosol] + HCO3- [cytosol] + prostaglandin C2 [extracellular] ⇌ glutathionyl-leukotriene C4 [extracellular] + HCO3- [extracellular] + prostaglandin C2 [cytosol]. MAR06178, encoded by SLCO1B1. PMID 14579113, 11076396.
- glutathionyl-leukotriene C4 [cytosol] + HCO3- [cytosol] + prostaglandin D1 [extracellular] ⇌ glutathionyl-leukotriene C4 [extracellular] + HCO3- [extracellular] + prostaglandin D1 [cytosol]. MAR06181, encoded by SLCO1B1. PMID 14579113, 11076396.
- glutathionyl-leukotriene C4 [cytosol] + HCO3- [cytosol] + prostaglandin D2 [extracellular] ⇌ glutathionyl-leukotriene C4 [extracellular] + HCO3- [extracellular] + prostaglandin D2 [cytosol]. MAR06184, encoded by SLCO1B1. PMID 14579113, 11076396.
- glutathionyl-leukotriene C4 [cytosol] + HCO3- [cytosol] + prostaglandin D3 [extracellular] ⇌ glutathionyl-leukotriene C4 [extracellular] + HCO3- [extracellular] + prostaglandin D3 [cytosol]. MAR06187, encoded by SLCO1B1. PMID 14579113, 11076396.
- glutathionyl-leukotriene C4 [cytosol] + HCO3- [cytosol] + prostaglandin E1 [extracellular] ⇌ glutathionyl-leukotriene C4 [extracellular] + HCO3- [extracellular] + prostaglandin E1 [cytosol]. MAR06190, encoded by SLCO1B1. PMID 14579113, 11076396.
- glutathionyl-leukotriene C4 [cytosol] + HCO3- [cytosol] + prostaglandin E3 [extracellular] ⇌ glutathionyl-leukotriene C4 [extracellular] + HCO3- [extracellular] + prostaglandin E3 [cytosol]. MAR06193, encoded by SLCO1B1. PMID 14579113, 11076396.
- glutathionyl-leukotriene C4 [cytosol] + HCO3- [cytosol] + prostaglandin F1alpha [extracellular] ⇌ glutathionyl-leukotriene C4 [extracellular] + HCO3- [extracellular] + prostaglandin F1alpha [cytosol]. MAR06196, encoded by SLCO1B1. PMID 14579113, 11076396.
- glutathionyl-leukotriene C4 [cytosol] + HCO3- [cytosol] + prostaglandin F2alpha [extracellular] ⇌ glutathionyl-leukotriene C4 [extracellular] + HCO3- [extracellular] + prostaglandin F2alpha [cytosol]. MAR06199, encoded by SLCO1B1. PMID 14579113, 11076396.
- glutathionyl-leukotriene C4 [cytosol] + HCO3- [cytosol] + prostaglandin F2beta [extracellular] ⇌ glutathionyl-leukotriene C4 [extracellular] + HCO3- [extracellular] + prostaglandin F2beta [cytosol]. MAR06202, encoded by SLCO1B1. PMID 14579113, 11076396.
- glutathionyl-leukotriene C4 [cytosol] + HCO3- [cytosol] + prostaglandin G2 [extracellular] ⇌ glutathionyl-leukotriene C4 [extracellular] + HCO3- [extracellular] + prostaglandin G2 [cytosol]. MAR06205, encoded by SLCO1B1. PMID 14579113, 11076396.
- glutathionyl-leukotriene C4 [cytosol] + HCO3- [cytosol] + prostaglandin H2 [extracellular] ⇌ glutathionyl-leukotriene C4 [extracellular] + HCO3- [extracellular] + prostaglandin H2 [cytosol]. MAR06208, encoded by SLCO1B1. PMID 14579113, 11076396.
- glutathionyl-leukotriene C4 [cytosol] + HCO3- [cytosol] + prostaglandin I2 [extracellular] ⇌ glutathionyl-leukotriene C4 [extracellular] + HCO3- [extracellular] + prostaglandin I2 [cytosol]. MAR06211, encoded by SLCO1B1. PMID 14579113, 11076396.
- glutathionyl-leukotriene C4 [cytosol] + HCO3- [cytosol] + 10-HETE [extracellular] ⇌ 10-HETE [cytosol] + glutathionyl-leukotriene C4 [extracellular] + HCO3- [extracellular]. Resistance-Nodulation-Cell Division (Rnd) Tcdb:2.A.60.1.5, encoded by SLCO1B1. PMID 11076396, 14579113.
- HCO3- [cytosol] + S-glutathionyl-2-4-dinitrobenzene [cytosol] + 10-HETE [extracellular] ⇌ 10-HETE [cytosol] + HCO3- [extracellular] + S-glutathionyl-2-4-dinitrobenzene [extracellular]. Resistance-Nodulation-Cell Division (Rnd) Tcdb:2.A.60.1.5, encoded by SLCO1B1. PMID 11076396, 14579113.
- HCO3- [cytosol] + S-glutathionyl-ethacrynic acid [cytosol] + 10-HETE [extracellular] ⇌ 10-HETE [cytosol] + HCO3- [extracellular] + S-glutathionyl-ethacrynic acid [extracellular]. Resistance-Nodulation-Cell Division (Rnd) Tcdb:2.A.60.1.5, encoded by SLCO1B1. PMID 11076396, 14579113.
- GSH [cytosol] + HCO3- [cytosol] + 10-HETE [extracellular] ⇌ 10-HETE [cytosol] + GSH [extracellular] + HCO3- [extracellular]. Resistance-Nodulation-Cell Division (Rnd) Tcdb:2.A.60.1.2, encoded by SLCO2A1. PMID 11076394, 11076396, 14579113.
- 10-HETE [extracellular] ⇌ 10-HETE [cytosol]. Organic Anion Transporter 5 Utilized Transport, encoded by SLC22A10. PMID 11023036, 12739169, 12856180, 12883891, 1554704, 18021224, 4553030, 793184, 8725559, 8781017.
- 10-HETE [cytosol] + ATP [cytosol] + H2O [cytosol] → ADP [cytosol] + H+ [cytosol] + Pi [cytosol] + 10-HETE [extracellular]. Transport of W-Hydroxyl Arachidonic Acid, Active Transport, no gene assigned. PMID 24653705, 9831619, 5555776, 23104810.
- GSH [cytosol] + HCO3- [cytosol] + noradrenaline [extracellular] ⇌ GSH [extracellular] + HCO3- [extracellular] + noradrenaline [cytosol]. MAR06214, encoded by SLCO1A2 and SLCO1B3. PMID 14579113.
- GSH [cytosol] + HCO3- [cytosol] + serotonin [extracellular] ⇌ GSH [extracellular] + HCO3- [extracellular] + serotonin [cytosol]. MAR06215, encoded by SLCO1A2 and SLCO1B3. PMID 14579113.
- GSH [cytosol] + HCO3- [cytosol] + LTD4 [extracellular] ⇌ GSH [extracellular] + HCO3- [extracellular] + LTD4 [cytosol]. MAR06219, encoded by SLCO2A1. PMID 11076394, 11076396, 14579113.
- GSH [cytosol] + HCO3- [cytosol] + leukotriene A4 [extracellular] ⇌ GSH [extracellular] + HCO3- [extracellular] + leukotriene A4 [cytosol]. MAR06221, encoded by SLCO2A1. PMID 11076394, 11076396, 14579113.
- GSH [cytosol] + HCO3- [cytosol] + leukotriene B4 [extracellular] ⇌ GSH [extracellular] + HCO3- [extracellular] + leukotriene B4 [cytosol]. MAR06222, encoded by SLCO2A1. PMID 11076394, 11076396, 14579113.
- GSH [cytosol] + HCO3- [cytosol] + leukotriene F4 [extracellular] ⇌ GSH [extracellular] + HCO3- [extracellular] + leukotriene F4 [cytosol]. MAR06223, encoded by SLCO2A1. PMID 11076394, 11076396, 14579113.
- GSH [cytosol] + HCO3- [cytosol] + prostaglandin A1 [extracellular] ⇌ GSH [extracellular] + HCO3- [extracellular] + prostaglandin A1 [cytosol]. MAR06224, encoded by SLCO2A1. PMID 11076394, 11076396, 14579113.
- GSH [cytosol] + HCO3- [cytosol] + prostaglandin A2 [extracellular] ⇌ GSH [extracellular] + HCO3- [extracellular] + prostaglandin A2 [cytosol]. MAR06225, encoded by SLCO2A1. PMID 11076394, 11076396, 14579113.
- GSH [cytosol] + HCO3- [cytosol] + prostaglandin B1 [extracellular] ⇌ GSH [extracellular] + HCO3- [extracellular] + prostaglandin B1 [cytosol]. MAR06226, encoded by SLCO2A1. PMID 11076394, 11076396, 14579113.
- GSH [cytosol] + HCO3- [cytosol] + prostaglandin B2 [extracellular] ⇌ GSH [extracellular] + HCO3- [extracellular] + prostaglandin B2 [cytosol]. MAR06227, encoded by SLCO2A1. PMID 11076394, 11076396, 14579113.
- GSH [cytosol] + HCO3- [cytosol] + prostaglandin C1 [extracellular] ⇌ GSH [extracellular] + HCO3- [extracellular] + prostaglandin C1 [cytosol]. MAR06228, encoded by SLCO2A1. PMID 11076394, 11076396, 14579113.
- GSH [cytosol] + HCO3- [cytosol] + prostaglandin C2 [extracellular] ⇌ GSH [extracellular] + HCO3- [extracellular] + prostaglandin C2 [cytosol]. MAR06229, encoded by SLCO2A1. PMID 11076394, 11076396, 14579113.
- GSH [cytosol] + HCO3- [cytosol] + prostaglandin D1 [extracellular] ⇌ GSH [extracellular] + HCO3- [extracellular] + prostaglandin D1 [cytosol]. MAR06230, encoded by SLCO2A1. PMID 11076394, 11076396, 14579113.
- GSH [cytosol] + HCO3- [cytosol] + prostaglandin D2 [extracellular] ⇌ GSH [extracellular] + HCO3- [extracellular] + prostaglandin D2 [cytosol]. MAR06231, encoded by SLCO2A1. PMID 11076394, 11076396, 14579113.
- GSH [cytosol] + HCO3- [cytosol] + prostaglandin D3 [extracellular] ⇌ GSH [extracellular] + HCO3- [extracellular] + prostaglandin D3 [cytosol]. MAR06232, encoded by SLCO2A1. PMID 11076394, 11076396, 14579113.
- GSH [cytosol] + HCO3- [cytosol] + prostaglandin E1 [extracellular] ⇌ GSH [extracellular] + HCO3- [extracellular] + prostaglandin E1 [cytosol]. MAR06233, encoded by SLCO2A1. PMID 11076394, 11076396, 14579113.
- GSH [cytosol] + HCO3- [cytosol] + prostaglandin E3 [extracellular] ⇌ GSH [extracellular] + HCO3- [extracellular] + prostaglandin E3 [cytosol]. MAR06234, encoded by SLCO2A1. PMID 11076394, 11076396, 14579113.
- GSH [cytosol] + HCO3- [cytosol] + prostaglandin F1alpha [extracellular] ⇌ GSH [extracellular] + HCO3- [extracellular] + prostaglandin F1alpha [cytosol]. MAR06235, encoded by SLCO2A1. PMID 11076394, 11076396, 14579113.
- GSH [cytosol] + HCO3- [cytosol] + prostaglandin F2alpha [extracellular] ⇌ GSH [extracellular] + HCO3- [extracellular] + prostaglandin F2alpha [cytosol]. MAR06236, encoded by SLCO2A1. PMID 11076394, 11076396, 14579113.
- GSH [cytosol] + HCO3- [cytosol] + prostaglandin F2beta [extracellular] ⇌ GSH [extracellular] + HCO3- [extracellular] + prostaglandin F2beta [cytosol]. MAR06237, encoded by SLCO2A1. PMID 11076394, 11076396, 14579113.
- GSH [cytosol] + HCO3- [cytosol] + prostaglandin G2 [extracellular] ⇌ GSH [extracellular] + HCO3- [extracellular] + prostaglandin G2 [cytosol]. MAR06238, encoded by SLCO2A1. PMID 11076394, 11076396, 14579113.
- GSH [cytosol] + HCO3- [cytosol] + prostaglandin H2 [extracellular] ⇌ GSH [extracellular] + HCO3- [extracellular] + prostaglandin H2 [cytosol]. MAR06239, encoded by SLCO2A1. PMID 11076394, 11076396, 14579113.
- GSH [cytosol] + HCO3- [cytosol] + prostaglandin I2 [extracellular] ⇌ GSH [extracellular] + HCO3- [extracellular] + prostaglandin I2 [cytosol]. MAR06240, encoded by SLCO2A1. PMID 11076394, 11076396, 14579113.
- HCO3- [cytosol] + LTD4 [extracellular] + S-glutathionyl-2-4-dinitrobenzene [cytosol] ⇌ HCO3- [extracellular] + LTD4 [cytosol] + S-glutathionyl-2-4-dinitrobenzene [extracellular]. MAR06140, encoded by SLCO1B1. PMID 14579113, 11076396.
- HCO3- [cytosol] + LTD4 [extracellular] + S-glutathionyl-ethacrynic acid [cytosol] ⇌ HCO3- [extracellular] + LTD4 [cytosol] + S-glutathionyl-ethacrynic acid [extracellular]. MAR06141, encoded by SLCO1B1. PMID 14579113, 11076396.
- HCO3- [cytosol] + S-glutathionyl-2-4-dinitrobenzene [cytosol] + thromboxane B2 [extracellular] ⇌ HCO3- [extracellular] + S-glutathionyl-2-4-dinitrobenzene [extracellular] + thromboxane B2 [cytosol]. MAR06146, encoded by SLCO1B1. PMID 14579113, 11076396.
- HCO3- [cytosol] + S-glutathionyl-ethacrynic acid [cytosol] + thromboxane B2 [extracellular] ⇌ HCO3- [extracellular] + S-glutathionyl-ethacrynic acid [extracellular] + thromboxane B2 [cytosol]. MAR06147, encoded by SLCO1B1. PMID 14579113, 11076396.
- HCO3- [cytosol] + leukotriene A4 [extracellular] + S-glutathionyl-2-4-dinitrobenzene [cytosol] ⇌ HCO3- [extracellular] + leukotriene A4 [cytosol] + S-glutathionyl-2-4-dinitrobenzene [extracellular]. MAR06149, encoded by SLCO1B1. PMID 14579113, 11076396.
- HCO3- [cytosol] + leukotriene A4 [extracellular] + S-glutathionyl-ethacrynic acid [cytosol] ⇌ HCO3- [extracellular] + leukotriene A4 [cytosol] + S-glutathionyl-ethacrynic acid [extracellular]. MAR06150, encoded by SLCO1B1. PMID 14579113, 11076396.
- HCO3- [cytosol] + leukotriene B4 [extracellular] + S-glutathionyl-2-4-dinitrobenzene [cytosol] ⇌ HCO3- [extracellular] + leukotriene B4 [cytosol] + S-glutathionyl-2-4-dinitrobenzene [extracellular]. MAR06152, encoded by SLCO1B1. PMID 14579113, 11076396.
- HCO3- [cytosol] + leukotriene B4 [extracellular] + S-glutathionyl-ethacrynic acid [cytosol] ⇌ HCO3- [extracellular] + leukotriene B4 [cytosol] + S-glutathionyl-ethacrynic acid [extracellular]. MAR06153, encoded by SLCO1B1. PMID 14579113, 11076396.
- HCO3- [cytosol] + leukotriene E4 [extracellular] + S-glutathionyl-2-4-dinitrobenzene [cytosol] ⇌ HCO3- [extracellular] + leukotriene E4 [cytosol] + S-glutathionyl-2-4-dinitrobenzene [extracellular]. MAR06155, encoded by SLCO1B1. PMID 14579113, 11076396.
- HCO3- [cytosol] + leukotriene E4 [extracellular] + S-glutathionyl-ethacrynic acid [cytosol] ⇌ HCO3- [extracellular] + leukotriene E4 [cytosol] + S-glutathionyl-ethacrynic acid [extracellular]. MAR06156, encoded by SLCO1B1. PMID 14579113, 11076396.
- HCO3- [cytosol] + leukotriene F4 [extracellular] + S-glutathionyl-2-4-dinitrobenzene [cytosol] ⇌ HCO3- [extracellular] + leukotriene F4 [cytosol] + S-glutathionyl-2-4-dinitrobenzene [extracellular]. MAR06158, encoded by SLCO1B1. PMID 14579113, 11076396.
- HCO3- [cytosol] + leukotriene F4 [extracellular] + S-glutathionyl-ethacrynic acid [cytosol] ⇌ HCO3- [extracellular] + leukotriene F4 [cytosol] + S-glutathionyl-ethacrynic acid [extracellular]. MAR06159, encoded by SLCO1B1. PMID 14579113, 11076396.
- HCO3- [cytosol] + prostaglandin A1 [extracellular] + S-glutathionyl-2-4-dinitrobenzene [cytosol] ⇌ HCO3- [extracellular] + prostaglandin A1 [cytosol] + S-glutathionyl-2-4-dinitrobenzene [extracellular]. MAR06164, encoded by SLCO1B1. PMID 14579113, 11076396.
- HCO3- [cytosol] + prostaglandin A1 [extracellular] + S-glutathionyl-ethacrynic acid [cytosol] ⇌ HCO3- [extracellular] + prostaglandin A1 [cytosol] + S-glutathionyl-ethacrynic acid [extracellular]. MAR06165, encoded by SLCO1B1. PMID 14579113, 11076396.
- HCO3- [cytosol] + prostaglandin A2 [extracellular] + S-glutathionyl-2-4-dinitrobenzene [cytosol] ⇌ HCO3- [extracellular] + prostaglandin A2 [cytosol] + S-glutathionyl-2-4-dinitrobenzene [extracellular]. MAR06167, encoded by SLCO1B1. PMID 14579113, 11076396.
- HCO3- [cytosol] + prostaglandin A2 [extracellular] + S-glutathionyl-ethacrynic acid [cytosol] ⇌ HCO3- [extracellular] + prostaglandin A2 [cytosol] + S-glutathionyl-ethacrynic acid [extracellular]. MAR06168, encoded by SLCO1B1. PMID 14579113, 11076396.
- HCO3- [cytosol] + prostaglandin B1 [extracellular] + S-glutathionyl-2-4-dinitrobenzene [cytosol] ⇌ HCO3- [extracellular] + prostaglandin B1 [cytosol] + S-glutathionyl-2-4-dinitrobenzene [extracellular]. MAR06170, encoded by SLCO1B1. PMID 14579113, 11076396.
- HCO3- [cytosol] + prostaglandin B1 [extracellular] + S-glutathionyl-ethacrynic acid [cytosol] ⇌ HCO3- [extracellular] + prostaglandin B1 [cytosol] + S-glutathionyl-ethacrynic acid [extracellular]. MAR06171, encoded by SLCO1B1. PMID 14579113, 11076396.
- HCO3- [cytosol] + prostaglandin B2 [extracellular] + S-glutathionyl-2-4-dinitrobenzene [cytosol] ⇌ HCO3- [extracellular] + prostaglandin B2 [cytosol] + S-glutathionyl-2-4-dinitrobenzene [extracellular]. MAR06173, encoded by SLCO1B1. PMID 14579113, 11076396.
- HCO3- [cytosol] + prostaglandin B2 [extracellular] + S-glutathionyl-ethacrynic acid [cytosol] ⇌ HCO3- [extracellular] + prostaglandin B2 [cytosol] + S-glutathionyl-ethacrynic acid [extracellular]. MAR06174, encoded by SLCO1B1. PMID 14579113, 11076396.
- HCO3- [cytosol] + prostaglandin C1 [extracellular] + S-glutathionyl-2-4-dinitrobenzene [cytosol] ⇌ HCO3- [extracellular] + prostaglandin C1 [cytosol] + S-glutathionyl-2-4-dinitrobenzene [extracellular]. MAR06176, encoded by SLCO1B1. PMID 14579113, 11076396.
- HCO3- [cytosol] + prostaglandin C1 [extracellular] + S-glutathionyl-ethacrynic acid [cytosol] ⇌ HCO3- [extracellular] + prostaglandin C1 [cytosol] + S-glutathionyl-ethacrynic acid [extracellular]. MAR06177, encoded by SLCO1B1. PMID 14579113, 11076396.
- HCO3- [cytosol] + prostaglandin C2 [extracellular] + S-glutathionyl-2-4-dinitrobenzene [cytosol] ⇌ HCO3- [extracellular] + prostaglandin C2 [cytosol] + S-glutathionyl-2-4-dinitrobenzene [extracellular]. MAR06179, encoded by SLCO1B1. PMID 14579113, 11076396.
- HCO3- [cytosol] + prostaglandin C2 [extracellular] + S-glutathionyl-ethacrynic acid [cytosol] ⇌ HCO3- [extracellular] + prostaglandin C2 [cytosol] + S-glutathionyl-ethacrynic acid [extracellular]. MAR06180, encoded by SLCO1B1. PMID 14579113, 11076396.
- HCO3- [cytosol] + prostaglandin D1 [extracellular] + S-glutathionyl-2-4-dinitrobenzene [cytosol] ⇌ HCO3- [extracellular] + prostaglandin D1 [cytosol] + S-glutathionyl-2-4-dinitrobenzene [extracellular]. MAR06182, encoded by SLCO1B1. PMID 14579113, 11076396.
- HCO3- [cytosol] + prostaglandin D1 [extracellular] + S-glutathionyl-ethacrynic acid [cytosol] ⇌ HCO3- [extracellular] + prostaglandin D1 [cytosol] + S-glutathionyl-ethacrynic acid [extracellular]. MAR06183, encoded by SLCO1B1. PMID 14579113, 11076396.
- HCO3- [cytosol] + prostaglandin D2 [extracellular] + S-glutathionyl-2-4-dinitrobenzene [cytosol] ⇌ HCO3- [extracellular] + prostaglandin D2 [cytosol] + S-glutathionyl-2-4-dinitrobenzene [extracellular]. MAR06185, encoded by SLCO1B1. PMID 14579113, 11076396.
- HCO3- [cytosol] + prostaglandin D2 [extracellular] + S-glutathionyl-ethacrynic acid [cytosol] ⇌ HCO3- [extracellular] + prostaglandin D2 [cytosol] + S-glutathionyl-ethacrynic acid [extracellular]. MAR06186, encoded by SLCO1B1. PMID 14579113, 11076396.
- HCO3- [cytosol] + prostaglandin D3 [extracellular] + S-glutathionyl-2-4-dinitrobenzene [cytosol] ⇌ HCO3- [extracellular] + prostaglandin D3 [cytosol] + S-glutathionyl-2-4-dinitrobenzene [extracellular]. MAR06188, encoded by SLCO1B1. PMID 14579113, 11076396.
- HCO3- [cytosol] + prostaglandin D3 [extracellular] + S-glutathionyl-ethacrynic acid [cytosol] ⇌ HCO3- [extracellular] + prostaglandin D3 [cytosol] + S-glutathionyl-ethacrynic acid [extracellular]. MAR06189, encoded by SLCO1B1. PMID 14579113, 11076396.
- HCO3- [cytosol] + prostaglandin E1 [extracellular] + S-glutathionyl-2-4-dinitrobenzene [cytosol] ⇌ HCO3- [extracellular] + prostaglandin E1 [cytosol] + S-glutathionyl-2-4-dinitrobenzene [extracellular]. MAR06191, encoded by SLCO1B1. PMID 14579113, 11076396.
- HCO3- [cytosol] + prostaglandin E1 [extracellular] + S-glutathionyl-ethacrynic acid [cytosol] ⇌ HCO3- [extracellular] + prostaglandin E1 [cytosol] + S-glutathionyl-ethacrynic acid [extracellular]. MAR06192, encoded by SLCO1B1. PMID 14579113, 11076396.
- HCO3- [cytosol] + prostaglandin E3 [extracellular] + S-glutathionyl-2-4-dinitrobenzene [cytosol] ⇌ HCO3- [extracellular] + prostaglandin E3 [cytosol] + S-glutathionyl-2-4-dinitrobenzene [extracellular]. MAR06194, encoded by SLCO1B1. PMID 14579113, 11076396.
- HCO3- [cytosol] + prostaglandin E3 [extracellular] + S-glutathionyl-ethacrynic acid [cytosol] ⇌ HCO3- [extracellular] + prostaglandin E3 [cytosol] + S-glutathionyl-ethacrynic acid [extracellular]. MAR06195, encoded by SLCO1B1. PMID 14579113, 11076396.
- HCO3- [cytosol] + prostaglandin F1alpha [extracellular] + S-glutathionyl-2-4-dinitrobenzene [cytosol] ⇌ HCO3- [extracellular] + prostaglandin F1alpha [cytosol] + S-glutathionyl-2-4-dinitrobenzene [extracellular]. MAR06197, encoded by SLCO1B1. PMID 14579113, 11076396.
- HCO3- [cytosol] + prostaglandin F1alpha [extracellular] + S-glutathionyl-ethacrynic acid [cytosol] ⇌ HCO3- [extracellular] + prostaglandin F1alpha [cytosol] + S-glutathionyl-ethacrynic acid [extracellular]. MAR06198, encoded by SLCO1B1. PMID 14579113, 11076396.
- HCO3- [cytosol] + prostaglandin F2alpha [extracellular] + S-glutathionyl-2-4-dinitrobenzene [cytosol] ⇌ HCO3- [extracellular] + prostaglandin F2alpha [cytosol] + S-glutathionyl-2-4-dinitrobenzene [extracellular]. MAR06200, encoded by SLCO1B1. PMID 14579113, 11076396.
- HCO3- [cytosol] + prostaglandin F2alpha [extracellular] + S-glutathionyl-ethacrynic acid [cytosol] ⇌ HCO3- [extracellular] + prostaglandin F2alpha [cytosol] + S-glutathionyl-ethacrynic acid [extracellular]. MAR06201, encoded by SLCO1B1. PMID 14579113, 11076396.
- HCO3- [cytosol] + prostaglandin F2beta [extracellular] + S-glutathionyl-2-4-dinitrobenzene [cytosol] ⇌ HCO3- [extracellular] + prostaglandin F2beta [cytosol] + S-glutathionyl-2-4-dinitrobenzene [extracellular]. MAR06203, encoded by SLCO1B1. PMID 14579113, 11076396.
- HCO3- [cytosol] + prostaglandin F2beta [extracellular] + S-glutathionyl-ethacrynic acid [cytosol] ⇌ HCO3- [extracellular] + prostaglandin F2beta [cytosol] + S-glutathionyl-ethacrynic acid [extracellular]. MAR06204, encoded by SLCO1B1. PMID 14579113, 11076396.
- HCO3- [cytosol] + prostaglandin G2 [extracellular] + S-glutathionyl-2-4-dinitrobenzene [cytosol] ⇌ HCO3- [extracellular] + prostaglandin G2 [cytosol] + S-glutathionyl-2-4-dinitrobenzene [extracellular]. MAR06206, encoded by SLCO1B1. PMID 14579113, 11076396.
- HCO3- [cytosol] + prostaglandin G2 [extracellular] + S-glutathionyl-ethacrynic acid [cytosol] ⇌ HCO3- [extracellular] + prostaglandin G2 [cytosol] + S-glutathionyl-ethacrynic acid [extracellular]. MAR06207, encoded by SLCO1B1. PMID 14579113, 11076396.
- HCO3- [cytosol] + prostaglandin H2 [extracellular] + S-glutathionyl-2-4-dinitrobenzene [cytosol] ⇌ HCO3- [extracellular] + prostaglandin H2 [cytosol] + S-glutathionyl-2-4-dinitrobenzene [extracellular]. MAR06209, encoded by SLCO1B1. PMID 14579113, 11076396.
- HCO3- [cytosol] + prostaglandin H2 [extracellular] + S-glutathionyl-ethacrynic acid [cytosol] ⇌ HCO3- [extracellular] + prostaglandin H2 [cytosol] + S-glutathionyl-ethacrynic acid [extracellular]. MAR06210, encoded by SLCO1B1. PMID 14579113, 11076396.
- HCO3- [cytosol] + prostaglandin I2 [extracellular] + S-glutathionyl-2-4-dinitrobenzene [cytosol] ⇌ HCO3- [extracellular] + prostaglandin I2 [cytosol] + S-glutathionyl-2-4-dinitrobenzene [extracellular]. MAR06212, encoded by SLCO1B1. PMID 14579113, 11076396.
- HCO3- [cytosol] + prostaglandin I2 [extracellular] + S-glutathionyl-ethacrynic acid [cytosol] ⇌ HCO3- [extracellular] + prostaglandin I2 [cytosol] + S-glutathionyl-ethacrynic acid [extracellular]. MAR06213, encoded by SLCO1B1. PMID 14579113, 11076396.
- HCO3- [extracellular] + PEP [cytosol] ⇌ HCO3- [cytosol] + PEP [extracellular]. Transport of Phosphoenolpyruvate (EC 1.5.1.2), no gene assigned.
- HCO3- [cytosol] + taurocholate [extracellular] → HCO3- [extracellular] + taurocholate [cytosol]. MAR01878, encoded by SLCO1A2 or SLCO4A1 or SLCO1B3 or SLCO1B1.
- folate [extracellular] + HCO3- [cytosol] ⇌ folate [cytosol] + HCO3- [extracellular]. Folate Transport by OATP, encoded by SLCO1A2 or SLCO1B1.
- folate [cytosol] + hydroxide [extracellular] ⇌ folate [extracellular] + hydroxide [cytosol]. MAR07684, encoded by SLC19A1. PMID 9602167.
- folate [extracellular] → folate [cytosol]. MAR05007, encoded by FOLR1 or FOLR3 or FOLR2. PMID 14739191, 14977409, 14998787, 16109384, 16171773, 16750224.
- folate [cytosol] → folate [mitochondria]. MAR05006, no gene assigned. PMID 14739191, 14977409, 14998787, 16109384, 16171773, 16750224.
- folate [extracellular] + H2O [cytosol] ⇌ folate [cytosol] + H2O [extracellular]. Folate Transport via Anion Antiport (EC 3.1.3.11), encoded by SLC19A1. PMID 11375437, 14770311.
- ATP [cytosol] + folate [cytosol] + H2O [cytosol] → ADP [cytosol] + folate [extracellular] + H+ [cytosol] + Pi [cytosol]. Folate Transport by ABCa11, encoded by ABCB4 or ABCC2 or ABCC1 or ABCC5 or ABCG2 or ABCC11 or ABCC4.
- folate [extracellular] + H+ [extracellular] → folate [cytosol] + H+ [cytosol]. Transport of Folate, encoded by SLC46A1. PMID 19762432. https://doi.org/10.1258/000456306775141713 chapter 17, page 353
- AKG [cytosol] + folate [extracellular] + Na+ [extracellular] ⇌ AKG [extracellular] + folate [cytosol] + Na+ [cytosol]. Folate Transport by Oat1, encoded by SLC22A6.
- AKG [extracellular] + Na+ [extracellular] → AKG [cytosol] + Na+ [cytosol]. MAR04933, encoded by SLC25A19. PMID 11287335, 11327718.
- AKG [cytosol] + cimetidine [extracellular] → AKG [extracellular] + cimetidine [cytosol]. MAR09588, encoded by SLC22A7 or SLC22A8 or SLC22A6.
- AKG [extracellular] + 3 Na+ [extracellular] → AKG [cytosol] + 3 Na+ [cytosol]. MAR05992, encoded by SLC13A3. PMID 12739168, 12915942.
- AKG [cytosol] + pyruvate [extracellular] ⇌ AKG [extracellular] + pyruvate [cytosol]. MAR06014, encoded by SLC16A8 or SLC16A6 or SLC16A7 or SLC16A3 or SLC16A1 or SLC16A4 or SLC16A5. PMID 12739169.
- acetate [extracellular] + AKG [cytosol] ⇌ acetate [cytosol] + AKG [extracellular]. MAR06022, encoded by SLC16A8 or SLC16A6 or SLC16A7 or SLC16A3 or SLC16A1 or SLC16A4 or SLC16A5. PMID 12739169.
- acetate [cytosol] + acetoacetate [extracellular] ⇌ acetate [extracellular] + acetoacetate [cytosol]. MAR06001, encoded by SLC16A8 or SLC16A6 or SLC16A7 or SLC16A3 or SLC16A1 or SLC16A4 or SLC16A5. PMID 12739169.
- acetate [extracellular] + Na+ [extracellular] → acetate [cytosol] + Na+ [cytosol]. MAR04934, no gene assigned. PMID 12107270, 12739169, 12829793, 17245649, 18375207, 8476015, 8557697, 9786900.
- 2-hydroxybutyrate [cytosol] + acetate [extracellular] ⇌ 2-hydroxybutyrate [extracellular] + acetate [cytosol]. MAR06008, encoded by SLC16A8 or SLC16A6 or SLC16A7 or SLC16A3 or SLC16A1 or SLC16A4 or SLC16A5. PMID 12739169.
- 2-hydroxybutyrate [cytosol] + acetoacetate [extracellular] ⇌ 2-hydroxybutyrate [extracellular] + acetoacetate [cytosol]. MAR06006, encoded by SLC16A8 or SLC16A6 or SLC16A7 or SLC16A3 or SLC16A1 or SLC16A4 or SLC16A5. PMID 12739169.
- 2-hydroxybutyrate [cytosol] + pyruvate [extracellular] ⇌ 2-hydroxybutyrate [extracellular] + pyruvate [cytosol]. MAR06007, encoded by SLC16A8 or SLC16A6 or SLC16A7 or SLC16A3 or SLC16A1 or SLC16A4 or SLC16A5. PMID 12739169.
- 2-hydroxybutyrate [cytosol] + formate [extracellular] ⇌ 2-hydroxybutyrate [extracellular] + formate [cytosol]. MAR06009, encoded by SLC16A8 or SLC16A6 or SLC16A7 or SLC16A3 or SLC16A1 or SLC16A4 or SLC16A5. PMID 12739169.
- 2-hydroxybutyrate [cytosol] + propanoate [extracellular] ⇌ 2-hydroxybutyrate [extracellular] + propanoate [cytosol]. MAR06010, encoded by SLC16A8 or SLC16A6 or SLC16A7 or SLC16A3 or SLC16A1 or SLC16A4 or SLC16A5. PMID 12739169.
- 2-hydroxybutyrate [cytosol] + L-lactate [extracellular] ⇌ 2-hydroxybutyrate [extracellular] + L-lactate [cytosol]. MAR06011, encoded by SLC16A8 or SLC16A6 or SLC16A7 or SLC16A3 or SLC16A1 or SLC16A4 or SLC16A5. PMID 12739169.